One subsystem of SRR9205783.asm1 (Gibbons-Lab/2021_microbiome_course_data), a genome-scale metabolic model of an organism or community that the file does not name: 4 reactions and 2 genes.
The model file names no subsystems; reactions are grouped by the subsystem or pathway that their identifiers have in BiGG, VMH, KEGG or MetaCyc, so a group may be only a fragment of its pathway.

1. Alpha-glucuronidase, de-branching xylan
   H2O + Xylan (4 backbone units, 1 glcur side chain) <-> D-Glucuronate + Xylotetraose  (cytosol)

2. Exo-xylosidase
   3 H2O + Xylotetraose <-> 4 D-Xylose  (cytosol)
   Genes: k141_43_49 or k141_62_170

3. Exo-xylosidase
   2 H2O + Xylotriose <-> 3 D-Xylose  (cytosol)
   Genes: k141_43_49 or k141_62_170

4. Exo-xylosidase
   H2O + Xylobiose <-> 2 D-Xylose  (cytosol)
   Genes: k141_43_49 or k141_62_170

Genes: k141_43_49, k141_62_170

Subsystem: Xylan Metabolism